One subsystem of EMBL GEMs Vagococcus fluvialis bH819, a genome-scale metabolic model of Vagococcus fluvialis bH819: 10 reactions and 11 genes.
The model file names no subsystems; reactions are grouped by the subsystem or pathway that their identifiers have in BiGG, VMH, KEGG or MetaCyc, so a group may be only a fragment of its pathway.

reaction | equation | compartment | EC | gene rule | PMID
Aspartate kinase | L-Aspartate + ATP <=> 4-Phospho-L-aspartate + ADP | cytosol | 2.7.2.4 | WP_086950936.1 | -
Aspartate-semialdehyde dehydrogenase | L-Aspartate 4-semialdehyde + NADP+ + Phosphate <=> 4-Phospho-L-aspartate + H+ + NADPH | cytosol | 1.2.1.11 | WP_086951133.1 | -
L-allo-threonine dehydrogenase | L-Allo-threonine + NADP+ <=> L-2-Amino-3-oxobutanoate + H+ + NADPH | cytosol | 1.1.1.381 | WP_086950262.1 or WP_086951217.1 | -
Homoserine dehydrogenase (NADPH) | L-Homoserine + NADP+ <=> L-Aspartate 4-semialdehyde + H+ + NADPH | cytosol | 1.1.1.3 | WP_086952403.1 | -
Homoserine kinase | ATP + L-Homoserine => ADP + H+ + O-Phospho-L-homoserine | cytosol | 2.7.1.39 | WP_086952404.1 | -
Threonine synthase | H2O + O-Phospho-L-homoserine => Phosphate + L-Threonine | cytosol | 4.2.3.1 | WP_086950945.1 or WP_086952229.1 | -
Succinyl-diaminopimelate desuccinylase | H2O + N-Succinyl-LL-2,6-diaminoheptanedioate => LL-2,6-Diaminoheptanedioate + Succinate | cytosol | 3.5.1.18 | WP_086950377.1 or WP_086951655.1 | -
Diaminopimelate epimerase | LL-2,6-Diaminoheptanedioate <=> Meso-2,6-Diaminoheptanedioate | cytosol | 5.1.1.7 | WP_086952283.1 | -
Succinyldiaminopimelate transaminase | 2-Oxoglutarate + N-Succinyl-LL-2,6-diaminoheptanedioate <=> L-Glutamate + N-Succinyl-2-L-amino-6-oxoheptanedioate | cytosol | 2.6.1.17 | - | -
Tetrahydrodipicolinate succinylase | H2O + Succinyl-CoA + 2,3,4,5-Tetrahydrodipicolinate => CoA + N-Succinyl-2-L-amino-6-oxoheptanedioate | cytosol | 2.3.1.117 | - | -

Subsystem: Threonine and Lysine Metabolism